Styrene degradation - Bordetella genomosp. 13
KEGG pathway bgm00643
Organism: Bordetella genomosp. 13 (Prokaryotes > Bacteria > Betaproteobacteria > Bordetella)
The steps and any description are KEGG's general ones. This genome's genes are matched to them by orthology.
Only part of this genome's gene assignments is listed here.
Class: Metabolism > Xenobiotics biodegradation and metabolism

[Reactions]
* Homogentisate => 4-Maleylacetoacetate. Homogentisate + Oxygen <=> 4-Maleylacetoacetate (R02519, EC 1.13.11.5). Catalysed by homogentisate 1,2-dioxygenase: CAL15_04415.
* 4-Maleylacetoacetate <=> 4-Fumarylacetoacetate (R03181, EC 5.2.1.2). Catalysed by maleylacetoacetate isomerase: CAL15_10505.
* Acrylamide => Acrylic acid. Acrylic acid + Ammonia <=> Acrylamide + H2O (R05551, EC 3.5.1.4). Catalysed by amidase: CAL15_13435.
* 2-Phenylacetamide => Phenylacetic acid. 2-Phenylacetamide + H2O <=> Phenylacetic acid + Ammonia (R02540, EC 3.5.1.4). Catalysed by amidase: CAL15_13435.
